Glycerophospholipid metabolism in Enterococcus faecium LCT EF258
Subsystem of AGORA2 Enterococcus faecium LCT EF258, a genome-scale metabolic model of Enterococcus faecium LCT EF258, version 2.01. It holds 133 reactions and 53 genes.

1. 14-methyl-hexa-decanoyl-ACP[acyl-carrier-protein] transferase, EC 2.3.1.180
   14-methyl-hexa-decanoyl-ACP + Coenzyme A <-> acyl carrier protein + fa12coa,Anteiso-C17:0 CoA Anteisoheptadecanoyl-CoA  (cytosol)
   Genes: WP_002329057.1 or D449_RS0103675 or D449_RS0111440

2. 2-methylbutanoyl-CoA[acyl-carrier-protein] transferase, EC 2.3.1.180
   2-methylbutanoyl-CoA(4-) + acyl carrier protein <-> 2-methylbutanoyl-ACP,2-methylbutyryl-ACP + Coenzyme A  (cytosol)
   Genes: WP_002329057.1 or D449_RS0111440 or D449_RS0103675

3. 12-methyl-tetra-decanoyl-ACP[acyl-carrier-protein] transferase, EC 2.3.1.180
   12-methyl-tetra-decanoyl-ACP + Coenzyme A <-> acyl carrier protein + fa4coa,Anteiso-C15:0 CoA Anteisopentadecanoyl-CoA  (cytosol)
   Genes: D449_RS0111440 or D449_RS0103675 or WP_002329057.1

4. 2-methylpropionyl-CoA[acyl-carrier-protein] transferase, EC 2.3.1.180
   acyl carrier protein + isobutyryl-CoA(4-) <-> 2-methylpropionyl-ACP,isobutyryl-ACP + Coenzyme A  (cytosol)
   Genes: WP_002329057.1 or D449_RS0111440 or D449_RS0103675

5. 14-methyl-pentadecanoyl-ACP[acyl-carrier-protein] transferase, EC 2.3.1.180
   14-methyl-pentadecanoyl-ACP + Coenzyme A <-> acyl carrier protein + fa6coa,Iso-C16:0 CoA Isohexadecanoyl-CoA  (cytosol)
   Genes: D449_RS0103675 or D449_RS0111440 or WP_002329057.1

6. 15-methyl-hexa-decanoyl-ACP[acyl-carrier-protein] transferase, EC 2.3.1.180
   15-methyl-hexa-decanoyl-ACP + Coenzyme A <-> acyl carrier protein + fa11coa, Iso-C17:0 CoA Isoheptadecanoyl-CoA  (cytosol)
   Genes: D449_RS0103675 or D449_RS0111440 or WP_002329057.1

7. 13-methyl-tetra-decanoyl-ACP[acyl-carrier-protein] transferase, EC 2.3.1.180
   13-methyl-tetra-decanoyl-ACP + Coenzyme A <-> acyl carrier protein + fa3coa,Iso-C15:0 CoA Isopentadecanoyl-CoA  (cytosol)
   Genes: D449_RS0111440 or D449_RS0103675 or WP_002329057.1

8. 12-methyl-tridecanoyl-ACP[acyl-carrier-protein] transferase, EC 2.3.1.180
   12-methyl-tridecanoyl-ACP + Coenzyme A <-> acyl carrier protein + fa1coa,Iso-C14:0 CoA Isotetradecanoyl-CoA  (cytosol)
   Genes: D449_RS0111440 or D449_RS0103675 or WP_002329057.1

9. 3-methylbutanoyl-CoA[acyl-carrier-protein] transferase, EC 2.3.1.180
   acyl carrier protein + Isovaleryl-CoA <-> 3-methylbutanoyl-ACP,isovaleryl-ACP + Coenzyme A  (cytosol)
   Genes: D449_RS0111440 or D449_RS0103675 or WP_002329057.1

10. Malonyl CoAacyl carrier protein S malonyltransferase
   acyl carrier protein + Malonyl-CoA -> Coenzyme A + Malonyl-[acyl-carrier protein]  (cytosol)
   Genes: D449_RS0103675 or D449_RS0111440 or WP_002329057.1

11. hexadecanoyl-ACP[acyl-carrier-protein] transferase, EC 2.3.1.180
   Coenzyme A + Palmitoyl-ACP (n-C16:0ACP) <-> acyl carrier protein + Palmitoyl-CoA (n-C16:0CoA)  (cytosol)
   Genes: D449_RS0111440 or D449_RS0103675 or WP_002329057.1

12. stearyl-ACP[acyl-carrier-protein] transferase, EC 2.3.1.180
   Coenzyme A + Octadecanoyl-ACP (n-C18:0ACP) <-> acyl carrier protein + Stearoyl-CoA (n-C18:0CoA)  (cytosol)
   Genes: D449_RS0111440 or D449_RS0103675 or WP_002329057.1

13. tetradecanoyl-ACP[acyl-carrier-protein] transferase, EC 2.3.1.180
   Coenzyme A + Myristoyl-ACP (n-C14:0ACP) <-> acyl carrier protein + Tetradecanoyl-CoA (n-C14:0CoA)  (cytosol)
   Genes: WP_002329057.1 or D449_RS0103675 or D449_RS0111440

14. myristoyl-1-acylglycerol-3-phosphate O-acyltransferase, EC 2.3.1.51
   1-tetradecanoyl-sn-glycerol 3-phosphate + Tetradecanoyl-CoA (n-C14:0CoA) -> Coenzyme A + 1,2-ditetradecanoyl-sn-glycerol 3-phosphate  (cytosol)
   Genes: D449_RS0109865 or WP_002309961.1

15. CDP-diacylglycerol synthetase (n-C14:0), EC 2.7.7.41
   CTP + proton + 1,2-ditetradecanoyl-sn-glycerol 3-phosphate -> CDP-1,2-ditetradecanoylglycerol + Diphosphate  (cytosol)
   Genes: D449_RS0108365 or WP_002335768.1

16. Phosphatidylglycerol synthase (n-C14:0), EC 2.7.8.5
   CDP-1,2-ditetradecanoylglycerol + Glycerol 3-phosphate -> CMP + proton + Phosphatidylglycerophosphate (ditetradecanoyl, n-C14:0)  (cytosol)
   Genes: WP_002293081.1 or D449_RS0109095 or D449_RS0103520

17. phosphatidylglycerol phosphate phosphatase (n-C14:0), EC 3.1.3.27
   Water + Phosphatidylglycerophosphate (ditetradecanoyl, n-C14:0) -> Phosphatidylglycerol (ditetradecanoyl, n-C14:0) + hydrogenphosphate  (cytosol)
   Genes: WP_002290997.1

18. myristoyl-cardiolipin synthase, EC 2.7.8.-
   2 Phosphatidylglycerol (ditetradecanoyl, n-C14:0) <-> cardiolipin (tetratetradecanoyl, n-C14:0) + Glycerol  (cytosol)
   Genes: D449_RS0101470 or D449_RS0105670

19. palmitoyl-cardiolipin synthase, EC 2.7.8.-
   2 Phosphatidylglycerol (dihexadecanoyl, n-C16:0) <-> cardiolipin (tetrahexadecanoyl, n-C16:0) + Glycerol  (cytosol)
   Genes: D449_RS0105670 or D449_RS0101470

20. stearoyl-cardiolipin synthase, EC 2.7.8.-
   2 Phosphatidylglycerol (dioctadecanoyl, n-C18:0) <-> cardiolipin (tetraoctadecanoyl, n-C18:0) + Glycerol  (cytosol)
   Genes: D449_RS0101470 or D449_RS0105670

21. anteisopentadecanoyl-cardiolipin synthase, EC 2.7.8.-
   2 Phosphatidylglycerol (12-methyl-tetradecanoyl, anteiso-C15) <-> cardiolipin (12-methyl-tetradecanoyl, anteiso-C15) + Glycerol  (cytosol)
   Genes: D449_RS0101470 or D449_RS0105670

22. anteisoheptadecanoyl-cardiolipin synthase, EC 2.7.8.-
   2 Phosphatidylglycerol (14-methyl-hexadecanoyl, anteiso-C17) <-> cardiolipin (14-methyl-hexadecanoyl, anteiso-C17) + Glycerol  (cytosol)
   Genes: D449_RS0101470 or D449_RS0105670

23. isotetradecanoyl-cardiolipin synthase, EC 2.7.8.-
   2 Phosphatidylglycerol (12-methyltridecanoyl, iso-C14) <-> cardiolipin (12-methyl-tridecanoyl, iso-C14) + Glycerol  (cytosol)
   Genes: D449_RS0105670 or D449_RS0101470

24. isopentadecanoyl-cardiolipin synthase, EC 2.7.8.-
   2 Phosphatidylglycerol (13-methyltetradecanoyl, iso-C15) <-> cardiolipin (13-methyl-tetradecanoyl, iso-C15) + Glycerol  (cytosol)
   Genes: D449_RS0105670 or D449_RS0101470

25. isohexadecanoyl-cardiolipin synthase, EC 2.7.8.-
   2 Phosphatidylglycerol (14-methylpentadecanoyl, iso-C16) <-> cardiolipin (14-methyl-pentadecanoyl, iso-C16) + Glycerol  (cytosol)
   Genes: D449_RS0105670 or D449_RS0101470

26. isoheptadecanoyl-cardiolipin synthase, EC 2.7.8.-
   2 Phosphatidylglycerol (15-methyl-hexadecanoyl, iso-C17) <-> cardiolipin (15-methyl-hexadecanoyl, iso-C17) + Glycerol  (cytosol)
   Genes: D449_RS0101470 or D449_RS0105670

27. Glycerol dehydrogenase, EC 1.1.1.6
   Glycerol + Nicotinamide adenine dinucleotide -> glycerone + proton + Nicotinamide adenine dinucleotide - reduced  (cytosol)
   Genes: (WP_002293566.1 or D449_RS0110625) or (WP_002293566.1 or D449_RS0110625)

28. Glycerol Kinase, EC 2.7.1.30
   ATP + Glycerol -> ADP + Glycerol 3-phosphate + proton  (cytosol)
   Genes: D449_RS0103540 or WP_002292557.1

29. glycerol-3-phosphate acyltransferase (C12:0), EC 2.3.1.15
   Dodecanoyl-ACP (n-C12:0ACP) + Glycerol 3-phosphate -> 1-acyl-sn-glycerol 3-phosphate(2-) + acyl carrier protein  (cytosol)
   Genes: WP_002290229.1 or (D449_RS0106035 and D449_RS0104900)

30. 1-tetradecanoyl-sn-glycerol 3-phosphate O-acyltransferase (n-C12:0), EC 2.3.1.51
   1-acyl-sn-glycerol 3-phosphate(2-) + Dodecanoyl-ACP (n-C12:0ACP) -> acyl carrier protein + 1,2-didodecanoyl-sn-glycerol 3-phosphate  (cytosol)
   Genes: D449_RS0109865 or WP_002309961.1

31. CDP-diacylglycerol synthetase (n-C12:0), EC 2.7.7.41
   CTP + proton + 1,2-didodecanoyl-sn-glycerol 3-phosphate -> CDP-1,2-didodecanoylglycerol + Diphosphate  (cytosol)
   Genes: D449_RS0108365 or WP_002335768.1

32. Phosphatidylglycerol synthase (n-C12:0), EC 2.7.8.5
   CDP-1,2-didodecanoylglycerol + Glycerol 3-phosphate -> CMP + proton + Phosphatidylglycerophosphate (didodecanoyl, n-C12:0)  (cytosol)
   Genes: WP_002293081.1 or D449_RS0109095 or D449_RS0103520

33. phosphatidylglycerol phosphate phosphatase (n-C14:0), EC 3.1.3.27
   Water + Phosphatidylglycerophosphate (didodecanoyl, n-C12:0) -> Phosphatidylglycerol (didodecanoyl, n-C12:0) + hydrogenphosphate  (cytosol)
   Genes: WP_002290997.1

34. glycerol-3-phosphate acyltransferase (C14:0), EC 2.3.1.15
   Glycerol 3-phosphate + Myristoyl-ACP (n-C14:0ACP) -> 1-tetradecanoyl-sn-glycerol 3-phosphate + acyl carrier protein  (cytosol)
   Genes: WP_002290229.1 or (D449_RS0104900 and D449_RS0106035)

35. 1-tetradecanoyl-sn-glycerol 3-phosphate O-acyltransferase (n-C14:0), EC 2.3.1.51
   1-tetradecanoyl-sn-glycerol 3-phosphate + Myristoyl-ACP (n-C14:0ACP) -> acyl carrier protein + 1,2-ditetradecanoyl-sn-glycerol 3-phosphate  (cytosol)
   Genes: WP_002309961.1 or D449_RS0109865

36. glycerol-3-phosphate acyltransferase (C14:1), EC 2.3.1.15
   Glycerol 3-phosphate + cis-tetradec-7-enoyl-[acyl-carrier protein] (n-C14:1) -> 1-tetradec-7-enoyl-sn-glycerol 3-phosphate + acyl carrier protein  (cytosol)
   Genes: WP_002290229.1 or (D449_RS0106035 and D449_RS0104900)

37. 1-tetradec-7-enoyl-sn-glycerol 3-phosphate O-acyltransferase (n-C14:1), EC 2.3.1.51
   1-tetradec-7-enoyl-sn-glycerol 3-phosphate + cis-tetradec-7-enoyl-[acyl-carrier protein] (n-C14:1) -> acyl carrier protein + 1,2-ditetradec-7-enoyl-sn-glycerol 3-phosphate  (cytosol)
   Genes: D449_RS0109865 or WP_002309961.1

38. CDP-diacylglycerol synthetase (n-C14:1), EC 2.7.7.41
   CTP + proton + 1,2-ditetradec-7-enoyl-sn-glycerol 3-phosphate -> CDP-1,2-ditetradec-7-enoylglycerol + Diphosphate  (cytosol)
   Genes: D449_RS0108365 or WP_002335768.1

39. Phosphatidylglycerol synthase (n-C14:1), EC 2.7.8.5
   CDP-1,2-ditetradec-7-enoylglycerol + Glycerol 3-phosphate -> CMP + proton + Phosphatidylglycerophosphate (ditetradec-7-enoyl, n-C14:1)  (cytosol)
   Genes: WP_002293081.1 or D449_RS0109095 or D449_RS0103520

40. phosphatidylglycerol phosphate phosphatase (n-C14:1), EC 3.1.3.27
   Water + Phosphatidylglycerophosphate (ditetradec-7-enoyl, n-C14:1) -> Phosphatidylglycerol (ditetradec-7-enoyl, n-C14:1) + hydrogenphosphate  (cytosol)
   Genes: WP_002290997.1

41. glycerol-3-phosphate acyltransferase (C16:0), EC 2.3.1.15
   Glycerol 3-phosphate + Palmitoyl-ACP (n-C16:0ACP) -> 1-hexadecanoyl-sn-glycerol 3-phosphate + acyl carrier protein  (cytosol)
   Genes: WP_002290229.1 or (D449_RS0106035 and D449_RS0104900)

42. palmitoyl-1-acylglycerol-3-phosphate O-acyltransferase, EC 2.3.1.51
   1-hexadecanoyl-sn-glycerol 3-phosphate + Palmitoyl-CoA (n-C16:0CoA) -> Coenzyme A + 1,2-dihexadecanoyl-sn-glycerol 3-phosphate  (cytosol)
   Genes: WP_002309961.1 or D449_RS0109865

43. CDP-diacylglycerol synthetase (n-C16:0), EC 2.7.7.41
   CTP + proton + 1,2-dihexadecanoyl-sn-glycerol 3-phosphate -> CDP-1,2-dihexadecanoylglycerol + Diphosphate  (cytosol)
   Genes: WP_002335768.1 or D449_RS0108365

44. Phosphatidylglycerol synthase (n-C16:0), EC 2.7.8.5
   CDP-1,2-dihexadecanoylglycerol + Glycerol 3-phosphate -> CMP + proton + Phosphatidylglycerophosphate (dihexadecanoyl, n-C16:0)  (cytosol)
   Genes: D449_RS0103520 or D449_RS0109095 or WP_002293081.1

45. phosphatidylglycerol phosphate phosphatase (n-C16:0), EC 3.1.3.27
   Water + Phosphatidylglycerophosphate (dihexadecanoyl, n-C16:0) -> Phosphatidylglycerol (dihexadecanoyl, n-C16:0) + hydrogenphosphate  (cytosol)
   Genes: WP_002290997.1

46. 1-hexadecanoyl-sn-glycerol 3-phosphate O-acyltransferase (n-C16:0), EC 2.3.1.51
   1-hexadecanoyl-sn-glycerol 3-phosphate + Palmitoyl-ACP (n-C16:0ACP) -> acyl carrier protein + 1,2-dihexadecanoyl-sn-glycerol 3-phosphate  (cytosol)
   Genes: D449_RS0109865 or WP_002309961.1

47. glycerol-3-phosphate acyltransferase (C16:1), EC 2.3.1.15
   Glycerol 3-phosphate + cis-hexadec-9-enoyl-[acyl-carrier protein] (n-C16:1) -> 1-hexadec-9-enoyl-sn-glycerol 3-phosphate + acyl carrier protein  (cytosol)
   Genes: WP_002290229.1 or (D449_RS0106035 and D449_RS0104900)

48. 1-hexadec-7-enoyl-sn-glycerol 3-phosphate O-acyltransferase (n-C16:1), EC 2.3.1.51
   1-hexadec-9-enoyl-sn-glycerol 3-phosphate + cis-hexadec-9-enoyl-[acyl-carrier protein] (n-C16:1) -> acyl carrier protein + 1,2-dihexadec-9-enoyl-sn-glycerol 3-phosphate  (cytosol)
   Genes: WP_002309961.1 or D449_RS0109865

49. CDP-diacylglycerol synthetase (n-C16:1), EC 2.7.7.41
   CTP + proton + 1,2-dihexadec-9-enoyl-sn-glycerol 3-phosphate -> CDP-1,2-dihexadec-9-enoylglycerol + Diphosphate  (cytosol)
   Genes: WP_002335768.1 or D449_RS0108365

50. Phosphatidylglycerol synthase (n-C16:1), EC 2.7.8.5
   CDP-1,2-dihexadec-9-enoylglycerol + Glycerol 3-phosphate -> CMP + proton + Phosphatidylglycerophosphate (dihexadec-9-enoyl, n-C16:1)  (cytosol)
   Genes: D449_RS0103520 or WP_002293081.1 or D449_RS0109095

51. phosphatidylglycerol phosphate phosphatase (n-C16:1), EC 3.1.3.27
   Water + Phosphatidylglycerophosphate (dihexadec-9-enoyl, n-C16:1) -> Phosphatidylglycerol (dihexadec-9-enoyl, n-C16:1) + hydrogenphosphate  (cytosol)
   Genes: WP_002290997.1

52. glycerol-3-phosphate acyltransferase (C18:0), EC 2.3.1.15
   Glycerol 3-phosphate + Octadecanoyl-ACP (n-C18:0ACP) -> 1-octadecanoyl-sn-glycerol 3-phosphate + acyl carrier protein  (cytosol)
   Genes: WP_002290229.1 or (D449_RS0104900 and D449_RS0106035)

53. stearoyl-1-acylglycerol-3-phosphate O-acyltransferase, EC 2.3.1.51
   1-octadecanoyl-sn-glycerol 3-phosphate + Stearoyl-CoA (n-C18:0CoA) -> Coenzyme A + 1,2-dioctadecanoyl-sn-glycerol 3-phosphate  (cytosol)
   Genes: WP_002309961.1 or D449_RS0109865

54. CDP-diacylglycerol synthetase (n-C18:0), EC 2.7.7.41
   CTP + proton + 1,2-dioctadecanoyl-sn-glycerol 3-phosphate -> CDP-1,2-dioctadecanoylglycerol + Diphosphate  (cytosol)
   Genes: D449_RS0108365 or WP_002335768.1

55. Phosphatidylglycerol synthase (n-C18:0), EC 2.7.8.5
   CDP-1,2-dioctadecanoylglycerol + Glycerol 3-phosphate -> CMP + proton + Phosphatidylglycerophosphate (dioctadecanoyl, n-C18:0)  (cytosol)
   Genes: D449_RS0103520 or WP_002293081.1 or D449_RS0109095

56. phosphatidylglycerol phosphate phosphatase (n-C18:0), EC 3.1.3.27
   Water + Phosphatidylglycerophosphate (dioctadecanoyl, n-C18:0) -> Phosphatidylglycerol (dioctadecanoyl, n-C18:0) + hydrogenphosphate  (cytosol)
   Genes: WP_002290997.1

57. Phosphatidylserine syntase (n-C18:0), EC 2.7.8.8
   CDP-1,2-dioctadecanoylglycerol + L-serine -> CMP + proton + phosphatidylserine (dioctadecanoyl, n-C18:0)  (cytosol)

58. Phosphatidylserine decarboxylase (n-C18:0), EC 4.1.1.65
   proton + phosphatidylserine (dioctadecanoyl, n-C18:0) -> Carbon dioxide + phosphatidylethanolamine (dioctadecanoyl, n-C18:0)  (cytosol)

59. 1-octadecanoyl-sn-glycerol 3-phosphate O-acyltransferase (n-C18:0), EC 2.3.1.51
   1-octadecanoyl-sn-glycerol 3-phosphate + Octadecanoyl-ACP (n-C18:0ACP) -> acyl carrier protein + 1,2-dioctadecanoyl-sn-glycerol 3-phosphate  (cytosol)
   Genes: WP_002309961.1 or D449_RS0109865

60. glycerol-3-phosphate acyltransferase (C18:1), EC 2.3.1.15
   Glycerol 3-phosphate + cis-octadec-11-enoyl-[acyl-carrier protein] (n-C18:1) -> 1-octadec-11-enoyl-sn-glycerol 3-phosphate + acyl carrier protein  (cytosol)
   Genes: WP_002290229.1 or (D449_RS0104900 and D449_RS0106035)

61. 1-octadec-7-enoyl-sn-glycerol 3-phosphate O-acyltransferase (n-C18:1), EC 2.3.1.51
   1-octadec-11-enoyl-sn-glycerol 3-phosphate + cis-octadec-11-enoyl-[acyl-carrier protein] (n-C18:1) -> acyl carrier protein + 1,2-dioctadec-11-enoyl-sn-glycerol 3-phosphate  (cytosol)
   Genes: D449_RS0109865 or WP_002309961.1

62. CDP-diacylglycerol synthetase (n-C18:1), EC 2.7.7.41
   CTP + proton + 1,2-dioctadec-11-enoyl-sn-glycerol 3-phosphate -> CDP-1,2-dioctadec-11-enoylglycerol + Diphosphate  (cytosol)
   Genes: D449_RS0108365 or WP_002335768.1

63. Phosphatidylglycerol synthase (n-C18:1), EC 2.7.8.5
   CDP-1,2-dioctadec-11-enoylglycerol + Glycerol 3-phosphate -> CMP + proton + Phosphatidylglycerophosphate (dioctadec-11-enoyl, n-C18:1)  (cytosol)
   Genes: D449_RS0109095 or WP_002293081.1 or D449_RS0103520

64. phosphatidylglycerol phosphate phosphatase (n-C18:1), EC 3.1.3.27
   Water + Phosphatidylglycerophosphate (dioctadec-11-enoyl, n-C18:1) -> Phosphatidylglycerol (dioctadec-11-enoyl, n-C18:1) + hydrogenphosphate  (cytosol)
   Genes: WP_002290997.1

65. anteisopentadecanoyl-glycerol-3-phosphate O-acyltransferase, EC 2.3.1.15
   fa4coa,Anteiso-C15:0 CoA Anteisopentadecanoyl-CoA + Glycerol 3-phosphate + proton -> 1-anteisopentadecanoyl-sn-glycerol 3-phosphate (12-methyl-tetradecanoyl, anteiso-C15) + Coenzyme A  (cytosol)
   Genes: WP_002290229.1 or (D449_RS0104900 and D449_RS0106035)

66. anteisopentadecanoyl-1-acylglycerol-3-phosphate O-acyltransferase, EC 2.3.1.51
   1-anteisopentadecanoyl-sn-glycerol 3-phosphate (12-methyl-tetradecanoyl, anteiso-C15) + fa4coa,Anteiso-C15:0 CoA Anteisopentadecanoyl-CoA -> Coenzyme A + proton + 1,2-dianteisopentadecanoyl-sn-glycerol 3-phosphate (12-methyl-tetradecanoyl, anteiso-C15)  (cytosol)
   Genes: D449_RS0109865 or WP_002309961.1

67. anteisopentadecanoyl-phosphatidate cytidylyltransferase, EC 2.7.7.41
   CTP + proton + 1,2-dianteisopentadecanoyl-sn-glycerol 3-phosphate (12-methyl-tetradecanoyl, anteiso-C15) -> CDP-1,2-dianteisopentadecanoylglycerol (12-methyl-tetradecanoyl, anteiso-C15) + Diphosphate  (cytosol)
   Genes: WP_002335768.1 or D449_RS0108365

68. anteisopentadecanoyl-CDPdiacylglycerolsn-glycerol-3-phosphate 3-phosphatidyltransferase, EC 2.7.8.5
   CDP-1,2-dianteisopentadecanoylglycerol (12-methyl-tetradecanoyl, anteiso-C15) + Glycerol 3-phosphate -> CMP + proton + Phosphatidylglycerophosphate (12-methyl-tetradecanoyl, anteiso-C15)  (cytosol)
   Genes: WP_002293081.1 or D449_RS0109095 or D449_RS0103520

69. anteisopentadecanoyl-Phosphatidylglycerophosphate phosphohydrolase, EC 3.1.3.27
   Water + Phosphatidylglycerophosphate (12-methyl-tetradecanoyl, anteiso-C15) -> Phosphatidylglycerol (12-methyl-tetradecanoyl, anteiso-C15) + hydrogenphosphate  (cytosol)
   Genes: WP_002290997.1

70. anteisoheptadecanoyl-glycerol-3-phosphate O-acyltransferase, EC 2.3.1.15
   fa12coa,Anteiso-C17:0 CoA Anteisoheptadecanoyl-CoA + Glycerol 3-phosphate -> 1-anteisoheptadecanoyl-sn-glycerol 3-phosphate (14-methyl-hexadecanoyl, anteiso-C17) + Coenzyme A  (cytosol)
   Genes: WP_002290229.1 or (D449_RS0104900 and D449_RS0106035)

71. anteisoheptadecanoyl-1-acylglycerol-3-phosphate O-acyltransferase, EC 2.3.1.51
   1-anteisoheptadecanoyl-sn-glycerol 3-phosphate (14-methyl-hexadecanoyl, anteiso-C17) + fa12coa,Anteiso-C17:0 CoA Anteisoheptadecanoyl-CoA -> Coenzyme A + 1,2-dianteisoheptadecanoyl-sn-glycerol 3-phosphate (14-methyl-hexadecanoyl, anteiso-C17)  (cytosol)
   Genes: D449_RS0109865 or WP_002309961.1

72. anteisoheptadecanoyl-phosphatidate cytidylyltransferase, EC 2.7.7.41
   CTP + proton + 1,2-dianteisoheptadecanoyl-sn-glycerol 3-phosphate (14-methyl-hexadecanoyl, anteiso-C17) -> CDP-1,2-dianteisoheptadecanoylglycerol (14-methyl-hexadecanoyl, anteiso-C17) + Diphosphate  (cytosol)
   Genes: D449_RS0108365 or WP_002335768.1

73. anteisoheptadecanoyl-CDPdiacylglycerolsn-glycerol-3-phosphate 3-phosphatidyltransferase, EC 2.7.8.5
   CDP-1,2-dianteisoheptadecanoylglycerol (14-methyl-hexadecanoyl, anteiso-C17) + Glycerol 3-phosphate -> CMP + proton + Phosphatidylglycerophosphate (14-methyl-hexadecanoyl, anteiso-C17)  (cytosol)
   Genes: D449_RS0103520 or D449_RS0109095 or WP_002293081.1

74. anteisoheptadecanoyl-Phosphatidylglycerophosphate phosphohydrolase, EC 3.1.3.27
   Water + Phosphatidylglycerophosphate (14-methyl-hexadecanoyl, anteiso-C17) -> Phosphatidylglycerol (14-methyl-hexadecanoyl, anteiso-C17) + hydrogenphosphate  (cytosol)
   Genes: WP_002290997.1

75. anteisoheptadecanoyl-CDPdiacylglycerol-serine O-phosphatidyltransferase, EC 2.7.8.8
   CDP-1,2-dianteisoheptadecanoylglycerol (14-methyl-hexadecanoyl, anteiso-C17) + L-serine -> CMP + proton + Phosphatidylserine (14-methyl-hexadecanoyl, anteiso-C17)  (cytosol)

76. anteisoheptadecanoyl-phosphatidylserine decarboxylase, EC 4.1.1.65
   proton + Phosphatidylserine (14-methyl-hexadecanoyl, anteiso-C17) -> Carbon dioxide + Phosphatidylethanolamine (14-methyl-hexadecanoyl, anteiso-C17)  (cytosol)

77. anteisoheptadecanoyl-phosphatidic acid phosphatase, EC 3.1.3.4
   Water + 1,2-dianteisoheptadecanoyl-sn-glycerol 3-phosphate (14-methyl-hexadecanoyl, anteiso-C17) -> 1,2-Dianteisoheptadecanoyl-sn-glycerol + hydrogenphosphate  (cytosol)

78. anteisoheptadecanoyl-UDP-glucosyltransferase (monoglucosyl)
   1,2-Dianteisoheptadecanoyl-sn-glycerol + UDPglucose <-> proton + Monoglucosyl-1,2 dianteisoheptadecanoylglycerol + UDP  (cytosol)

79. anteisoheptadecanoyl-UDP-glucosyltransferase (diglucosyl)
   Monoglucosyl-1,2 dianteisoheptadecanoylglycerol + UDPglucose <-> Diglucosyl-1,2 dianteisoheptadecanoylglycerol + proton + UDP  (cytosol)

80. anteisoheptadecanoyl-Diacylglycerol kinase, EC 2.7.1.107
   1,2-Dianteisoheptadecanoyl-sn-glycerol + ATP -> ADP + proton + 1,2-dianteisoheptadecanoyl-sn-glycerol 3-phosphate (14-methyl-hexadecanoyl, anteiso-C17)  (cytosol)
   Genes: WP_002328919.1 or WP_002291161.1 or WP_002292050.1 or D449_RS0101225 or WP_016853243.1

81. isotetradecanoyl-glycerol-3-phosphate O-acyltransferase, EC 2.3.1.15
   Glycerol 3-phosphate + proton + fa1coa,Iso-C14:0 CoA Isotetradecanoyl-CoA -> 1-isotetradecanoyl-sn-glycerol 3-phosphate (12-methyl-tridecanoyl, iso-C14) + Coenzyme A  (cytosol)
   Genes: WP_002290229.1 or (D449_RS0104900 and D449_RS0106035)

82. isotetradecanoyl-1-acylglycerol-3-phosphate O-acyltransferase, EC 2.3.1.51
   1-isotetradecanoyl-sn-glycerol 3-phosphate (12-methyl-tridecanoyl, iso-C14) + fa1coa,Iso-C14:0 CoA Isotetradecanoyl-CoA -> Coenzyme A + proton + 1,2-diisotetradecanoyl-sn-glycerol 3-phosphate (12-methyl-tridecanoyl, iso-C14)  (cytosol)
   Genes: WP_002309961.1 or D449_RS0109865

83. isotetradecanoyl-phosphatidate cytidylyltransferase, EC 2.7.7.41
   CTP + proton + 1,2-diisotetradecanoyl-sn-glycerol 3-phosphate (12-methyl-tridecanoyl, iso-C14) -> CDP-1,2-diisotetradecanoylglycerol (12-methyl-tridecanoyl, iso-C14) + Diphosphate  (cytosol)
   Genes: D449_RS0108365 or WP_002335768.1

84. isotetradecanoyl-CDPdiacylglycerolsn-glycerol-3-phosphate 3-phosphatidyltransferase, EC 2.7.8.5
   CDP-1,2-diisotetradecanoylglycerol (12-methyl-tridecanoyl, iso-C14) + Glycerol 3-phosphate -> CMP + proton + Phosphatidylglycerophosphate (12-methyltridecanoyl, iso-C14)  (cytosol)
   Genes: D449_RS0103520 or D449_RS0109095 or WP_002293081.1

85. isotetradecanoyl-Phosphatidylglycerophosphate phosphohydrolase, EC 3.1.3.27
   Water + Phosphatidylglycerophosphate (12-methyltridecanoyl, iso-C14) -> Phosphatidylglycerol (12-methyltridecanoyl, iso-C14) + hydrogenphosphate  (cytosol)
   Genes: WP_002290997.1

86. isopentadecanoyl-glycerol-3-phosphate O-acyltransferase, EC 2.3.1.15
   Glycerol 3-phosphate + proton + fa3coa,Iso-C15:0 CoA Isopentadecanoyl-CoA -> 1-isopentadecanoyl-sn-glycerol 3-phosphate (13-methyl-tetradecanoyl, iso-C15) + Coenzyme A  (cytosol)
   Genes: WP_002290229.1 or (D449_RS0106035 and D449_RS0104900)

87. isopentadecanoyl-1-acylglycerol-3-phosphate O-acyltransferase, EC 2.3.1.51
   1-isopentadecanoyl-sn-glycerol 3-phosphate (13-methyl-tetradecanoyl, iso-C15) + fa3coa,Iso-C15:0 CoA Isopentadecanoyl-CoA -> Coenzyme A + proton + 1,2-diisopentadecanoyl-sn-glycerol 3-phosphate (13-methyl-tetradecanoyl, iso-C15)  (cytosol)
   Genes: D449_RS0109865 or WP_002309961.1

88. isopentadecanoyl-phosphatidate cytidylyltransferase, EC 2.7.7.41
   CTP + proton + 1,2-diisopentadecanoyl-sn-glycerol 3-phosphate (13-methyl-tetradecanoyl, iso-C15) -> CDP-1,2-diisopentadecanoylglycerol (13-methyl-tetradecanoyl, iso-C15) + Diphosphate  (cytosol)
   Genes: WP_002335768.1 or D449_RS0108365

89. isopentadecanoyl-CDPdiacylglycerolsn-glycerol-3-phosphate 3-phosphatidyltransferase, EC 2.7.8.5
   CDP-1,2-diisopentadecanoylglycerol (13-methyl-tetradecanoyl, iso-C15) + Glycerol 3-phosphate -> CMP + proton + Phosphatidylglycerophosphate (13-methyltetradecanoyl, iso-C15)  (cytosol)
   Genes: D449_RS0109095 or WP_002293081.1 or D449_RS0103520

90. isopentadecanoyl-Phosphatidylglycerophosphate phosphohydrolase, EC 3.1.3.27
   Water + Phosphatidylglycerophosphate (13-methyltetradecanoyl, iso-C15) -> Phosphatidylglycerol (13-methyltetradecanoyl, iso-C15) + hydrogenphosphate  (cytosol)
   Genes: WP_002290997.1

91. isohexadecanoyl-glycerol-3-phosphate O-acyltransferase, EC 2.3.1.15
   Glycerol 3-phosphate + proton + fa6coa,Iso-C16:0 CoA Isohexadecanoyl-CoA -> 1-isohexadecanoyl-sn-glycerol 3-phosphate (14-methyl-pentadecanoyl, iso-C16) + Coenzyme A  (cytosol)
   Genes: WP_002290229.1 or (D449_RS0106035 and D449_RS0104900)

92. isohexadecanoyl-1-acylglycerol-3-phosphate O-acyltransferase, EC 2.3.1.51
   1-isohexadecanoyl-sn-glycerol 3-phosphate (14-methyl-pentadecanoyl, iso-C16) + fa6coa,Iso-C16:0 CoA Isohexadecanoyl-CoA -> Coenzyme A + proton + 1,2-diisohexadecanoyl-sn-glycerol 3-phosphate (14-methyl-pentadecanoyl, iso-C16)  (cytosol)
   Genes: WP_002309961.1 or D449_RS0109865

93. isohexadecanoyl-phosphatidate cytidylyltransferase, EC 2.7.7.41
   CTP + proton + 1,2-diisohexadecanoyl-sn-glycerol 3-phosphate (14-methyl-pentadecanoyl, iso-C16) -> CDP-1,2-diisohexadecanoylglycerol (14-methyl-pentadecanoyl, iso-C16) + Diphosphate  (cytosol)
   Genes: D449_RS0108365 or WP_002335768.1

94. isohexadecanoyl-CDPdiacylglycerolsn-glycerol-3-phosphate 3-phosphatidyltransferase, EC 2.7.8.5
   CDP-1,2-diisohexadecanoylglycerol (14-methyl-pentadecanoyl, iso-C16) + Glycerol 3-phosphate -> CMP + proton + Phosphatidylglycerophosphate (14-methylpentadecanoyl, iso-C16)  (cytosol)
   Genes: D449_RS0103520 or WP_002293081.1 or D449_RS0109095

95. isohexadecanoyl-Phosphatidylglycerophosphate phosphohydrolase, EC 3.1.3.27
   Water + Phosphatidylglycerophosphate (14-methylpentadecanoyl, iso-C16) -> Phosphatidylglycerol (14-methylpentadecanoyl, iso-C16) + hydrogenphosphate  (cytosol)
   Genes: WP_002290997.1

96. isoheptadecanoyl-glycerol-3-phosphate O-acyltransferase, EC 2.3.1.15
   Glycerol 3-phosphate + fa11coa, Iso-C17:0 CoA Isoheptadecanoyl-CoA -> 1-isoheptadecanoyl-sn-glycerol 3-phosphate (15-methyl-hexadecanoyl, iso-C17) + Coenzyme A  (cytosol)
   Genes: WP_002290229.1 or (D449_RS0104900 and D449_RS0106035)

97. isoheptadecanoyl-1-acylglycerol-3-phosphate O-acyltransferase, EC 2.3.1.51
   1-isoheptadecanoyl-sn-glycerol 3-phosphate (15-methyl-hexadecanoyl, iso-C17) + fa11coa, Iso-C17:0 CoA Isoheptadecanoyl-CoA -> Coenzyme A + 1,2-diisoheptadecanoyl-sn-glycerol 3-phosphate (15-methyl-hexadecanoyl, iso-C17)  (cytosol)
   Genes: WP_002309961.1 or D449_RS0109865

98. isoheptadecanoyl-phosphatidate cytidylyltransferase, EC 2.7.7.41
   CTP + proton + 1,2-diisoheptadecanoyl-sn-glycerol 3-phosphate (15-methyl-hexadecanoyl, iso-C17) -> CDP-1,2-diisoheptadecanoylglycerol (15-methyl-hexadecanoyl, iso-C17) + Diphosphate  (cytosol)
   Genes: WP_002335768.1 or D449_RS0108365

99. isoheptadecanoyl-CDPdiacylglycerolsn-glycerol-3-phosphate 3-phosphatidyltransferase, EC 2.7.8.5
   CDP-1,2-diisoheptadecanoylglycerol (15-methyl-hexadecanoyl, iso-C17) + Glycerol 3-phosphate -> CMP + proton + Phosphatidylglycerophosphate (15-methyl-hexadecanoyl, iso-C17)  (cytosol)
   Genes: D449_RS0103520 or D449_RS0109095 or WP_002293081.1

100. isoheptadecanoyl-Phosphatidylglycerophosphate phosphohydrolase, EC 3.1.3.27
   Water + Phosphatidylglycerophosphate (15-methyl-hexadecanoyl, iso-C17) -> Phosphatidylglycerol (15-methyl-hexadecanoyl, iso-C17) + hydrogenphosphate  (cytosol)
   Genes: WP_002290997.1

101. isoheptadecanoyl-CDPdiacylglycerol-serine O-phosphatidyltransferase, EC 2.7.8.8
   CDP-1,2-diisoheptadecanoylglycerol (15-methyl-hexadecanoyl, iso-C17) + L-serine -> CMP + proton + Phosphatidylserine (15-methyl-hexadecanoyl, iso-C17)  (cytosol)

102. isoheptadecanoyl-phosphatidylserine decarboxylase, EC 4.1.1.65
   proton + Phosphatidylserine (15-methyl-hexadecanoyl, iso-C17) -> Carbon dioxide + Phosphatidylethanolamine (15-methyl-hexadecanoyl, iso-C17)  (cytosol)

103. isoheptadecanoyl-phosphatidic acid phosphatase, EC 3.1.3.4
   Water + 1,2-diisoheptadecanoyl-sn-glycerol 3-phosphate (15-methyl-hexadecanoyl, iso-C17) -> 1,2-Diisoheptadecanoyl-sn-glycerol + hydrogenphosphate  (cytosol)

104. isoheptadecanoyl-Diacylglycerol kinase, EC 2.7.1.107
   1,2-Diisoheptadecanoyl-sn-glycerol + ATP -> ADP + proton + 1,2-diisoheptadecanoyl-sn-glycerol 3-phosphate (15-methyl-hexadecanoyl, iso-C17)  (cytosol)
   Genes: WP_002291161.1 or WP_002328919.1 or WP_002292050.1 or WP_016853243.1 or D449_RS0101225

105. glycerol-3-phosphate cytidylyltransferase, EC 2.7.7.39
   CTP + Glycerol 3-phosphate + proton -> CDPglycerol + Diphosphate  (cytosol)
   Genes: WP_016853343.1 or D449_RS0112055 or D449_RS0111225 or tagD [WP_002315323.1]

106. Glycerol-3-Phosphate Dehydrogenase (NAD), EC 1.1.1.94
   Glycerol 3-phosphate + Nicotinamide adenine dinucleotide <-> Dihydroxyacetone phosphate + proton + Nicotinamide adenine dinucleotide - reduced  (cytosol)
   Genes: (D449_RS0101395 or D449_RS0113590) or (D449_RS0101395 or D449_RS0113590)

107. glycerol-3-phosphate dehydrogenase (NADP), EC 1.1.1.94
   Glycerol 3-phosphate + Nicotinamide adenine dinucleotide phosphate -> Dihydroxyacetone phosphate + proton + Nicotinamide adenine dinucleotide phosphate - reduced  (cytosol)
   Genes: (D449_RS0101395 or D449_RS0113590) or (D449_RS0101395 or D449_RS0113590)

108. glycerol-3-phosphate dehydrogenase (ubiquinone-8), EC 1.1.99.5
   Glycerol 3-phosphate + Ubiquinone-8 -> Dihydroxyacetone phosphate + Ubiquinol-8  (cytosol)
   Genes: WP_002291040.1 or WP_002335988.1

109. glycerol 3 phosphate dehydrogenase FAD, EC 1.1.5.3
   Flavin adenine dinucleotide oxidized + Glycerol 3-phosphate -> Dihydroxyacetone phosphate + Flavin adenine dinucleotide reduced  (cytosol)
   Genes: WP_002335988.1 or WP_002291040.1

110. glycerol 3 phosphate oxidase, EC 1.1.3.21
   Glycerol 3-phosphate + O2 -> Dihydroxyacetone phosphate + Hydrogen peroxide  (cytosol)
   Genes: D449_RS0103535 or WP_002315971.1

111. N-Acyl-L-amino-acid amidohydrolase
   N-Acyl-L-amino acid + Water <-> R total + proton + L-2-Amino acid  (cytosol)
   Genes: WP_002292809.1

112. apolipoprotein N acyl transferase, EC 2.3.1.-
   Acetyl-CoA + Water + 2,3,4,5-Tetrahydrodipicolinate <-> N Acetyl L 2 amino 6 oxopimelate + Coenzyme A  (cytosol)
   Genes: 1245478.3.510.peg

113. CTP:D-fructose-6-phosphate 1-phosphotransferase
   CTP + D-Fructose 6-phosphate <-> CDP + D-Fructose 1,6-bisphosphate + proton  (cytosol)
   Genes: D449_RS0103120 or D449_RS0104275 or D449_RS0102405

114. diacylglycerol kinase (n-C12:0), EC 2.7.1.107
   1,2-Diacyl-sn-glycerol (didodecanoyl, n-C12:0) + ATP -> ADP + proton + 1,2-didodecanoyl-sn-glycerol 3-phosphate  (cytosol)
   Genes: WP_016853243.1 or D449_RS0101225 or WP_002328919.1 or WP_002292050.1 or WP_002291161.1

115. diacylglycerol kinase (n-C14:0), EC 2.7.1.107
   1,2-Diacyl-sn-glycerol (ditetradecanoyl, n-C14:0) + ATP -> ADP + proton + 1,2-ditetradecanoyl-sn-glycerol 3-phosphate  (cytosol)
   Genes: WP_002291161.1 or WP_002328919.1 or WP_002292050.1 or WP_016853243.1 or D449_RS0101225

116. diacylglycerol kinase (n-C14:1), EC 2.7.1.107
   1,2-Diacyl-sn-glycerol (ditetradec-7-enoyl, n-C14:1) + ATP -> ADP + proton + 1,2-ditetradec-7-enoyl-sn-glycerol 3-phosphate  (cytosol)
   Genes: WP_002328919.1 or WP_002292050.1 or WP_002291161.1 or WP_016853243.1 or D449_RS0101225

117. diacylglycerol kinase (n-C16:0), EC 2.7.1.107
   1,2-Diacyl-sn-glycerol (dihexadecanoyl, n-C16:0) + ATP -> ADP + proton + 1,2-dihexadecanoyl-sn-glycerol 3-phosphate  (cytosol)
   Genes: D449_RS0101225 or WP_016853243.1 or WP_002292050.1 or WP_002328919.1 or WP_002291161.1

118. diacylglycerol kinase (n-C16:1), EC 2.7.1.107
   1,2-Diacyl-sn-glycerol (dihexadec-9-enoyl, n-C16:1) + ATP -> ADP + proton + 1,2-dihexadec-9-enoyl-sn-glycerol 3-phosphate  (cytosol)
   Genes: WP_002291161.1 or WP_002328919.1 or WP_002292050.1 or WP_016853243.1 or D449_RS0101225

119. diacylglycerol kinase (n-C18:0), EC 2.7.1.107
   1,2-Diacyl-sn-glycerol (dioctadecanoyl, n-C18:0) + ATP -> ADP + proton + 1,2-dioctadecanoyl-sn-glycerol 3-phosphate  (cytosol)
   Genes: WP_016853243.1 or D449_RS0101225 or WP_002328919.1 or WP_002291161.1 or WP_002292050.1

120. diacylglycerol kinase (n-C18:1), EC 2.7.1.107
   1,2-Diacyl-sn-glycerol (dioctadec-11-enoyl, n-C18:1) + ATP -> ADP + proton + 1,2-dioctadec-11-enoyl-sn-glycerol 3-phosphate  (cytosol)
   Genes: WP_002291161.1 or WP_002328919.1 or WP_002292050.1 or D449_RS0101225 or WP_016853243.1

121. Ethanolamine-Phosphate Cytidylyltransferase, EC 2.7.7.14
   (2-Aminoethyl)phosphonate + CTP + proton -> CMP-2-aminoethylphosphonate + Diphosphate  (cytosol)
   Genes: D449_RS0111495

122. Glycerophosphodiester Phosphodiesterase (Glycerophosphocholine), EC 3.1.4.2, 3.1.4.46
   sn-Glycero-3-phosphocholine + Water -> Choline + Glycerol 3-phosphate + proton  (cytosol)
   Genes: D449_RS0112905 or D449_RS0100695

123. Choline dehydrogenase (NADP)
   Choline + Nicotinamide adenine dinucleotide phosphate <-> betaine aldehyde + proton + Nicotinamide adenine dinucleotide phosphate - reduced  (cytosol)
   Genes: D449_RS0104385 or WP_002293412.1 or D449_RS0110580 or WP_002292500.1

124. Choline Kinase, EC 2.7.1.32
   ATP + Choline -> ADP + choline phosphate(1-) + proton  (cytosol)
   Genes: WP_002293366.1 or D449_RS0104280

125. Glycerophosphodiester phosphodiesterase (Glycerophosphoethanolamine), EC 3.1.4.46
   sn-Glycero-3-phosphoethanolamine + Water -> Ethanolamine + Glycerol 3-phosphate + proton  (cytosol)
   Genes: D449_RS0100695 or D449_RS0112905

126. Glycerophosphodiester phosphodiesterase (Glycerophosphoglycerol), EC 3.1.4.46
   Glycerophosphoglycerol + Water -> Glycerol 3-phosphate + Glycerol + proton  (cytosol)
   Genes: D449_RS0100695 or D449_RS0112905

127. anteisopentadecanoyl-Diacylglycerol kinase, EC 2.7.1.107
   1,2-Dianteisopentadecanoyl-sn-glycerol + ATP -> ADP + proton + 1,2-dianteisopentadecanoyl-sn-glycerol 3-phosphate (12-methyl-tetradecanoyl, anteiso-C15)  (cytosol)
   Genes: D449_RS0101225 or WP_016853243.1 or WP_002291161.1 or WP_002328919.1 or WP_002292050.1

128. isohexadecanoyl-Diacylglycerol kinase, EC 2.7.1.107
   1,2-Diisohexadecanoyl-sn-glycerol + ATP -> ADP + proton + 1,2-diisohexadecanoyl-sn-glycerol 3-phosphate (14-methyl-pentadecanoyl, iso-C16)  (cytosol)
   Genes: WP_016853243.1 or D449_RS0101225 or WP_002328919.1 or WP_002292050.1 or WP_002291161.1

129. isopentadecanoyl-Diacylglycerol kinase, EC 2.7.1.107
   1,2-Diisopentadecanoyl-sn-glycerol + ATP -> ADP + proton + 1,2-diisopentadecanoyl-sn-glycerol 3-phosphate (13-methyl-tetradecanoyl, iso-C15)  (cytosol)
   Genes: WP_016853243.1 or D449_RS0101225 or WP_002328919.1 or WP_002291161.1 or WP_002292050.1

130. isotetradecanoyl-Diacylglycerol kinase, EC 2.7.1.107
   1,2-Diisotetradecanoyl-sn-glycerol + ATP -> ADP + proton + 1,2-diisotetradecanoyl-sn-glycerol 3-phosphate (12-methyl-tridecanoyl, iso-C14)  (cytosol)
   Genes: WP_016853243.1 or D449_RS0101225 or WP_002291161.1 or WP_002328919.1 or WP_002292050.1

131. Lysolecithin 2,3-acylmutase
   2-Acyl-Sn-Glycero-3-Phosphocholine <-> lysophosphatidylcholine  (cytosol)
   Genes: D449_RS0108100 or WP_002292085.1

132. Phosphoethanolamine Cytidyltransferase, EC 2.7.7.14
   CTP + O-phosphonatoethanaminium(1-) + proton -> CDP-ethanolamine(1-) + Diphosphate  (cytosol)
   Genes: D449_RS0111495

133. Alkyl Acylglycerol Phosphoethanolamine Transferase
   1-alkyl 2-acylglycerol + CDP-ethanolamine(1-) + proton -> 1-alkyl 2-acylglycerol 3-phosphoethanolamine + CMP + Water  (cytosol)
   Genes: WP_002291862.1 or D449_RS0110940